# Cardiolipin Biosynthesis CL(10:0/12:0/a-15:0/16:0) (SMP0176702, PW178394)

Organism: Homo sapiens
Category: Metabolic

## Description
Cardiolipin (CL) is an important component of the inner mitochondrial membrane where it constitutes about 20% of the total lipid composition. It is essential for the optimal function of numerous enzymes that are involved in mitochondrial energy metabolism (Wikipedia). Cardiolipin biosynthesis occurs mainly in the mitochondria, but there also exists an alternative synthesis route for CDP-diacylglycerol that takes place in the endoplasmic reticulum. This second route may supplement this pathway. All membrane-localized enzymes are coloured dark green in the image. First, dihydroxyacetone phosphate (or glycerone phosphate) from glycolysis is used by the cytosolic enzyme glycerol-3-phosphate dehydrogenase [NAD(+)] to synthesize sn-glycerol 3-phosphate. Second, the mitochondrial outer membrane enzyme glycerol-3-phosphate acyltransferase esterifies an acyl-group to the sn-1 position of sn-glycerol 3-phosphate to form 1-acyl-sn-glycerol 3-phosphate (lysophosphatidic acid or LPA). Third, the enzyme 1-acyl-sn-glycerol-3-phosphate acyltransferase converts LPA into phosphatidic acid (PA or 1,2-diacyl-sn-glycerol 3-phosphate) by esterifying an acyl-group to the sn-2 position of the glycerol backbone. PA is then transferred to the inner mitochondrial membrane to continue cardiolipin synthesis. Fourth, magnesium-dependent phosphatidate cytidylyltransferase catalyzes the conversion of PA into CDP-diacylglycerol. Fifth, CDP-diacylglycerol--glycerol-3-phosphate 3-phosphatidyltransferase synthesizes phosphatidylglycerophosphate (PGP). Sixth, phosphatidylglycerophosphatase and protein-tyrosine phosphatase dephosphorylates PGP to form phosphatidylglycerol (PG). Last, cardiolipin synthase catalyzes the synthesis of cardiolipin by transferring a phosphatidyl group from a second CDP-diacylglycerol to PG. It requires a divalent metal cation cofactor.

## Reactions among these elements
1. Dihydroxyacetone phosphate + NADH => Glycerol 3-phosphate + NAD; catalyst: Glycerol-3-phosphate dehydrogenase [NAD(+)], cytoplasmic (GPD1)
2. Decanoyl-CoA + Glycerol 3-phosphate => Coenzyme A + LysoPA(10:0/0:0); catalyst: Glycerol-3-phosphate acyltransferase (GPAM), glycerol-3-phosphate acyltransferase
3. LysoPA(10:0/0:0) + Lauroyl-CoA => Coenzyme A + PA(10:0/12:0); catalyst: 1-Acyl-sn-glycerol-3-phosphate acyltransferase epsilon

## Proteins
Glycerol-3-phosphate dehydrogenase [NAD(+)], cytoplasmic (GPD1, P21695); 1-Acyl-sn-glycerol-3-phosphate acyltransferase epsilon (AGPAT5, Q9NUQ2); Phosphatidate cytidylyltransferase 2 (CDS2, O95674); CDP-diacylglycerol--glycerol-3-phosphate 3-phosphatidyltransferase, mitochondrial (PGS1, Q32NB8); Phosphatidylglycerophosphatase and protein-tyrosine phosphatase 1 (PTPMT1, Q8WUK0); Cardiolipin synthase (CRLS1, Q9UJA2); Glycerol-3-phosphate acyltransferase

## Genes in the diagram
GPAM

## Metabolites
CDP-DG(10:0/12:0); Coenzyme A; Cytidine monophosphate; Cytidine triphosphate; Decanoyl-CoA; Dihydroxyacetone phosphate; Glycerol 3-phosphate; Hydrogen Ion; Lauroyl-CoA; LysoPA(10:0/0:0); NAD; NADH; PA(10:0/12:0); PG(16:0/16:0); PGP(10:0/12:0); Phosphate; Pyrophosphate; Water

## References
PMID 16678169, PMID 21173190, PMID 22409430, PMID 18238778, PMID 24549054, PMID 7772607, PMID 14702039, PMID 17974005